Vitamin B6 metabolism - Rhizobium sp. Pop5
KEGG pathway rhip00750
Organism: Rhizobium sp. Pop5 (Prokaryotes > Bacteria > Alphaproteobacteria > Rhizobium)
Projected from a reference pathway through KEGG orthologs, so not all of it need apply to this organism.
Only part of this genome's gene assignments is listed here.
Class: Metabolism > Metabolism of cofactors and vitamins

Reactions:
  O-Phospho-4-hydroxy-L-threonine => 2-Amino-3-oxo-4-phosphonooxybutyrate. O-Phospho-4-hydroxy-L-threonine + NAD+ <=> 2-Amino-3-oxo-4-phosphonooxybutyrate + NADH + H+ (R05681, EC 1.1.1.262). Catalysed by 4-hydroxythreonine-4-phosphate dehydrogenase: pdxA (NE852_07335), pdxA (NE852_31205).
  2-Amino-3-oxo-4-phosphonooxybutyrate => 3-Amino-2-oxopropyl phosphate. 2-Amino-3-oxo-4-phosphonooxybutyrate <=> 3-Amino-2-oxopropyl phosphate + CO2 (R07406, EC 1.1.1.262). Catalysed by 4-hydroxythreonine-4-phosphate dehydrogenase: pdxA.
  O-Phospho-4-hydroxy-L-threonine => 4-Hydroxy-L-threonine. O-Phospho-4-hydroxy-L-threonine + H2O <=> 4-Hydroxy-L-threonine + Orthophosphate (R05086, EC 4.2.3.1). Catalysed by threonine synthase: thrC (NE852_05580).
  Pyridoxal => Pyridoxal phosphate. ATP + Pyridoxal <=> ADP + Pyridoxal phosphate (R00174, EC 2.7.1.35). Catalysed by pyridoxine kinase: pdxY (NE852_21590).
  Pyridoxine => Pyridoxine phosphate. ATP + Pyridoxine <=> ADP + Pyridoxine phosphate (R01909, EC 2.7.1.35). Catalysed by pyridoxine kinase: pdxY.
  Pyridoxamine => Pyridoxamine phosphate. ATP + Pyridoxamine <=> ADP + Pyridoxamine phosphate (R02493, EC 2.7.1.35). Catalysed by pyridoxine kinase: pdxY.
